Path2Models BMID000000141427: Selenocompound metabolism
Organism: Chlorobium tepidum (strain ATCC 49652 / DSM 12025 / TLS)
6 reactions and 6 genes.
The model assigns no subsystems; reactions are grouped by the KEGG pathway of their KEGG reaction, so a group may be only a fragment of its pathway. Arrows are two-way because the pipeline did not curate directions.

1. Hydrogen selenide:NADP+ oxidoreductase (MNXR15372_i), EC 1.8.1.2, 1.8.1.9
   2 H(+) + 3 H2O + 3 NADP(+) + hydrogen selenide ⇌ 5 H(+) + selenous acid + 3 NADPH  (intracellular)
   Genes: CT0842 or CT1512

2. R09367 (MNXR61124_i)
   H(+) + selenous acid + 4 glutathione ⇌ glutathione disulfide(2-) + 3 H2O + selenodiglutathione(2-)  (intracellular)

3. ATP:selenate adenylyltransferase (MNXR55908_i), EC 2.7.7.4
   2 H(+) + selenic acid + ATP ⇌ 2 H(+) + diphosphate(3-) + adenosine 5'-phosphoselenate  (intracellular)
   Genes: CT0862 or MetaCyc_GHN0_898_MONOMER

4. Selenomethionine:tRNAMet ligase (AMP-forming) (MNXR59708_i), EC 6.1.1.10
   diphosphate(3-) + AMP + Sem-tRNA(Met) ⇌ L-selenomethionine + ATP + tRNA(Met)  (intracellular)
   Genes: CT0969

5. 5-methyltetrahydropteroyltri-L-glutamate:L-selenohomocysteine Se-methyltransferase (MNXR61122_i), EC 2.1.1.13, 2.1.1.14
   5 H(+) + L-selenomethionine + tetrahydropteroyltri-L-glutamate(4-) ⇌ 5 H(+) + selenohomocysteine + 5-methyltetrahydropteroyltri-L-glutamate(4-)  (intracellular)
   Genes: CT1857

6. methaneselenol:NADP+ oxidoreductase (MNXR61128_i), EC 1.8.1.9
   2 H2O + 2 NADP(+) + methylselenol ⇌ 2 H(+) + Methylselenic acid + 2 NADPH  (intracellular)
   Genes: CT0842 or CT1512

Genes: CT0842, CT1512, CT0969, CT0862, MetaCyc_GHN0_898_MONOMER, CT1857